One subsystem of SRR9222231.asm1 (Gibbons-Lab/2021_microbiome_course_data), a genome-scale metabolic model of an organism or community that the file does not name: 10 reactions and 9 genes.
The model file names no subsystems; reactions are grouped by the subsystem or pathway that their identifiers have in BiGG, VMH, KEGG or MetaCyc, so a group may be only a fragment of its pathway.

- H2O + Two linked disacharide pentapeptide and tripeptide murein units (uncrosslinked, middle of chain) → D-Alanine + Two linked disacharide tetrapeptide and tripeptide murein units (uncrosslinked, middle of chain) in the periplasm. Murein D,D-carboxypeptidase (murein5p3p) (periplasm) (EC 3.4.16.4), encoded by k79_53_1 or k79_80_47. MetaNetX MNXR143209.
- 2 Undecaprenyl-diphospho-N-acetylmuramoyl-(N-acetylglucosamine)-L-ala-D-glu-meso-2,6-diaminopimeloyl-D-ala-D-ala [cytosol] → 2 H+ [cytosol] + Two linked disacharide pentapeptide murein units (uncrosslinked, middle of chain) [periplasm] + 2 Undecaprenyl diphosphate [cytosol]. Murein polymerizing transglycosylase, encoded by k79_1_62 or k79_1_66 or k79_63_30 or k79_65_164 or k79_65_87 or (k79_1_66 and k79_63_30) or (k79_1_66 and k79_65_164). MetaNetX MNXR143249.
- Two linked disacharide pentapeptide murein units (uncrosslinked, middle of chain) → D-Alanine + Two disacharide linked murein units, pentapeptide crosslinked tetrapeptide (A2pm->D-ala) (middle of chain) in the periplasm. Murein crosslinking transpeptidase 1A:(A2pm->D-ala) (periplasm), encoded by k79_1_61 or k79_1_62 or k79_48_13 or k79_63_30 or k79_65_164 or k79_65_87. MetaNetX MNXR101426.
- H2O + Two disacharide linked murein units, pentapeptide crosslinked tetrapeptide (A2pm->D-ala) (middle of chain) → D-Alanine + Two disacharide linked murein units, tetrapeptide corsslinked tetrapeptide (A2pm->D-ala) (middle of chain) in the periplasm. Murein D,D-carboxypeptidase (murein5px4p) (periplasm) (EC 3.4.16.4), encoded by k79_53_1 or k79_80_47. MetaNetX MNXR143206.
- Two linked disacharide pentapeptide murein units (uncrosslinked, middle of chain) → D-Alanyl-D-alanine + Two disacharide linked murein units, pentapeptide corsslinked tripeptide (A2pm->A2pm) (middle of chain) in the periplasm. Murein crosslinking transpeptidase 1B:(A2pm->A2pm) (periplasm), encoded by k79_1_62 or k79_48_13 or k79_63_30 or k79_65_164 or k79_65_87. MetaNetX MNXR143204.
- H2O + Two linked disacharide pentapeptide murein units (uncrosslinked, middle of chain) → D-Alanine + Two linked disacharide pentapeptide and tetrapeptide murein units (uncrosslinked, middle of chain) in the periplasm. Murein D,D-carboxypeptidase (murein5p5p) (periplasm) (EC 3.4.16.4), encoded by k79_53_1 or k79_80_47. MetaNetX MNXR101431.
- H2O + Two linked disacharide pentapeptide and tetrapeptide murein units (uncrosslinked, middle of chain) → D-Alanine + Two linked disacharide tetrapeptide murein units (uncrosslinked, middle of chain) in the periplasm. Murein D,D-carboxypeptidase (murein5p4p) (periplasm) (EC 3.4.16.4), encoded by k79_53_1 or k79_80_47. MetaNetX MNXR143208.
- Two linked disacharide pentapeptide murein units (uncrosslinked, middle of chain) [periplasm] + Undecaprenyl-diphospho-N-acetylmuramoyl-(N-acetylglucosamine)-L-ala-D-glu-meso-2,6-diaminopimeloyl-D-ala-D-ala [cytosol] → H+ [cytosol] + Three linked disacharide pentapeptide murein units (uncrosslinked, middle of chain) [periplasm] + Undecaprenyl diphosphate [cytosol]. Murein polymerizing transglycosylase 2 (three linked units), encoded by k79_1_66 or k79_63_30 or k79_65_164 or k79_65_87 or (k79_1_66 and k79_63_30) or (k79_1_66 and k79_65_164). MetaNetX MNXR143250.
- Three linked disacharide pentapeptide murein units (uncrosslinked, middle of chain) → 2 D-Alanine + Three disacharide linked murein units (pentapeptide crosslinked tetrapeptide (A2pm->D-ala) tetrapeptide corsslinked tetrapeptide (A2pm->D-ala)) (middle of chain) in the periplasm. Murein crosslinking transpeptidase 1A:(A2pm->D-ala) (periplasm), encoded by k79_1_61 or k79_1_62 or k79_48_13 or k79_63_30 or k79_65_164 or k79_65_87. MetaNetX MNXR143205.
- H2O + Three disacharide linked murein units (pentapeptide crosslinked tetrapeptide (A2pm->D-ala) tetrapeptide corsslinked tetrapeptide (A2pm->D-ala)) (middle of chain) → D-Alanine + Three disacharide linked murein units (tetrapeptide crosslinked tetrapeptide (A2pm->D-ala) & tetrapeptide corsslinked tetrapeptide (A2pm->D-ala)) (middle of chain) in the periplasm. Murein D,D-carboxypeptidase (murein5px4px4p) (periplasm) (EC 3.4.16.4), encoded by k79_53_1 or k79_80_47. MetaNetX MNXR143207.

Subsystem: Murein Biosynthesis